Biosynthesis of cofactors - Triticum aestivum (bread wheat) (part 1 of 2)
KEGG pathway taes01240
Organism: Triticum aestivum (bread wheat) (Eukaryotes > Plants > Monocots > Grass family)
The steps and any description are KEGG's general ones. This genome's genes are matched to them by orthology.
Class: Pathway map

## Phylloquinone biosynthesis, chorismate (+ phytyl-PP) => phylloquinol (module M00932, complete in this genome)
1) Chorismate <=> Isochorismate (R01717, EC 5.4.4.2). Catalysed by menaquinone-specific isochorismate synthase: 123103578, 123111778, 123121341; isochorismate synthase / 2-succinyl-5-enolpyruvyl-6-hydroxy-3-cyclohexene-1-carboxylate synthase / 2-succinyl-6-hydroxy-2,4-cyclohexadiene-1-carboxylate synthase / o-succinylbenzoate synthase: 123127572, 123137052, 123144651.
2) Isochorismate => 2-Succinyl-5-enolpyruvyl-6-hydroxy-3-cyclohexene-1-carboxylate. Isochorismate + 2-Oxoglutarate <=> 2-Succinyl-5-enolpyruvyl-6-hydroxy-3-cyclohexene-1-carboxylate + CO2 (R08165, EC 2.2.1.9). Catalysed by isochorismate synthase / 2-succinyl-5-enolpyruvyl-6-hydroxy-3-cyclohexene-1-carboxylate synthase / 2-succinyl-6-hydroxy-2,4-cyclohexadiene-1-carboxylate synthase / o-succinylbenzoate synthase: 123127572, 123137052, 123144651.
3) 2-Succinyl-5-enolpyruvyl-6-hydroxy-3-cyclohexene-1-carboxylate => (1R,6R)-6-Hydroxy-2-succinylcyclohexa-2,4-diene-1-carboxylate. 2-Succinyl-5-enolpyruvyl-6-hydroxy-3-cyclohexene-1-carboxylate <=> (1R,6R)-6-Hydroxy-2-succinylcyclohexa-2,4-diene-1-carboxylate + Pyruvate (R08166, EC 4.2.99.20). Catalysed by isochorismate synthase / 2-succinyl-5-enolpyruvyl-6-hydroxy-3-cyclohexene-1-carboxylate synthase / 2-succinyl-6-hydroxy-2,4-cyclohexadiene-1-carboxylate synthase / o-succinylbenzoate synthase: 123127572, 123137052, 123144651.
4) (1R,6R)-6-Hydroxy-2-succinylcyclohexa-2,4-diene-1-carboxylate => 2-Succinylbenzoate. 2-Succinylbenzoate + H2O <=> (1R,6R)-6-Hydroxy-2-succinylcyclohexa-2,4-diene-1-carboxylate (R04031, EC 4.2.1.113). Catalysed by isochorismate synthase / 2-succinyl-5-enolpyruvyl-6-hydroxy-3-cyclohexene-1-carboxylate synthase / 2-succinyl-6-hydroxy-2,4-cyclohexadiene-1-carboxylate synthase / o-succinylbenzoate synthase: 123127572, 123137052, 123144651.
5) 2-Succinylbenzoate => 2-Succinylbenzoyl-CoA. ATP + 2-Succinylbenzoate + CoA <=> AMP + Diphosphate + 2-Succinylbenzoyl-CoA (R04030, EC 6.2.1.26). Catalysed by o-succinylbenzoate---CoA ligase: 123150942, 123162101, 123167290.
6) 2-Succinylbenzoyl-CoA => 1,4-Dihydroxy-2-naphthoyl-CoA. 2-Succinylbenzoyl-CoA <=> 1,4-Dihydroxy-2-naphthoyl-CoA + H2O (R07263, EC 4.1.3.36). Catalysed by naphthoate synthase: 123061656, 123070278, 123078727.
7) 1,4-Dihydroxy-2-naphthoyl-CoA => 1,4-Dihydroxy-2-naphthoate. 1,4-Dihydroxy-2-naphthoyl-CoA + H2O <=> 1,4-Dihydroxy-2-naphthoate + CoA (R07262, EC 3.1.2.28). Catalysed by 1,4-dihydroxy-2-naphthoyl-CoA hydrolase: 123060136, 123068611, 123077142, 123087233, 123087235, 123087805, 123094283, 123094284, 123096523, 123099407, 123099408, 123105615, 123106266, 123124847, 123158988, 123165528, 123180170.
8) 1,4-Dihydroxy-2-naphthoate => 2-Carboxy-1,4-naphthoquinone. Reaction R12254. No gene is listed for this step.
9) 2-Carboxy-1,4-naphthoquinone + Phytyl diphosphate => 2-Phytyl-1,4-naphthoquinone. Phytyl diphosphate + 2-Carboxy-1,4-naphthoquinone <=> 2-Phytyl-1,4-naphthoquinone + Diphosphate + CO2 (R12255, EC 2.5.1.130). Catalysed by 2-carboxy-1,4-naphthoquinone phytyltransferase: 123043710, 123066137, 123088098, 123093450, 123098729, 123168616.
10) 2-Phytyl-1,4-naphthoquinone => Demethylphylloquinol. 2-Phytyl-1,4-naphthoquinone + NADPH + H+ <=> Demethylphylloquinol + NADP+ (R11061, EC 1.6.5.12). Catalysed by demethylphylloquinone reductase: 123148304, 123161869, 123164500.
11) Demethylphylloquinol => Phylloquinol. Demethylphylloquinol + S-Adenosyl-L-methionine <=> Phylloquinol + S-Adenosyl-L-homocysteine (R04994, EC 2.1.1.329). Catalysed by demethylphylloquinol methyltransferase: 123045984, 123053859, 123189733, 123189751.

## Ascorbate biosynthesis, plants, fructose-6P => ascorbate (module M00114, complete in this genome)
1) D-Fructose 6-phosphate => D-Mannose 6-phosphate. D-Mannose 6-phosphate <=> D-Fructose 6-phosphate (R00772, EC 5.3.1.8). Catalysed by mannose-6-phosphate isomerase: 123059962, 123068341, 123076890, 123086117, 123091863, 123097053.
2) D-Mannose 6-phosphate <=> D-Mannose 1-phosphate (R01818, EC 5.4.2.8). Catalysed by phosphomannomutase: 123047460, 123055260, 123087996, 123092911, 123098190, 123154099, 123167099, 780594.
3) D-Mannose 1-phosphate => GDP-mannose. GTP + D-Mannose 1-phosphate <=> Diphosphate + GDP-mannose (R00885, EC 2.7.7.13). Catalysed by mannose-1-phosphate guanylyltransferase: 123062589, 123071405, 123079747, 123085028, 123085408, 123092627, 123093029, 123097937, 123098313.
4) GDP-mannose <=> GDP-L-galactose (R00889, EC 5.1.3.18). Catalysed by GDP-D-mannose 3', 5'-epimerase: 123068544, 123104418, 123112716, 123122194, 123146299, 123183154.
5) GDP-L-galactose => beta-L-Galactose 1-phosphate. GDP-L-galactose + D-Mannose 1-phosphate <=> beta-L-Galactose 1-phosphate + GDP-mannose (R07678, EC 2.7.7.69). Catalysed by GDP-L-galactose phosphorylase: 123062830, 123071673, 123086534, 123091368, 123096339, 123102206, 123102767, 123110372, 123110933, 123119397, 123120007.
6) beta-L-Galactose 1-phosphate => L-Galactose. beta-L-Galactose 1-phosphate + H2O <=> L-Galactose + Orthophosphate (R07674, EC 3.1.3.93). Catalysed by inositol-phosphate phosphatase / L-galactose 1-phosphate phosphatase: 100415843, 123086122, 123097129.
7) L-Galactose => L-Galactono-1,4-lactone. L-Galactose + NAD+ <=> L-Galactono-1,4-lactone + NADH + H+ (R07675, EC 1.1.1.316). Catalysed by L-galactose dehydrogenase: 123102293, 123110451, 123119474.
8) L-Galactono-1,4-lactone => Ascorbate. L-Galactono-1,4-lactone + 2 Ferricytochrome c <=> Ascorbate + 2 Ferrocytochrome c + 2 H+ (R00640, EC 1.3.2.3). Catalysed by L-galactono-1,4-lactone dehydrogenase: 123103035, 123111215, 123120310.

## Tocopherol/tocotorienol biosynthesis, homogentisate + phytyl/geranylgeranyl-PP => tocopherol/tocotorienol (module M00112, complete in this genome)
1) Phytyl diphosphate + Homogentisate => 2-Methyl-6-phytylquinol. Phytyl diphosphate + Homogentisate <=> 2-Methyl-6-phytylquinol + Diphosphate + CO2 (R07500, EC 2.5.1.115). Catalysed by homogentisate phytyltransferase / homogentisate geranylgeranyltransferase: 123149361, 123165791, 123166512, 543094, 780685.
2) 2-Methyl-6-phytylquinol => 2,3-Dimethyl-5-phytylquinol. 2-Methyl-6-phytylquinol + S-Adenosyl-L-methionine <=> 2,3-Dimethyl-5-phytylquinol + S-Adenosyl-L-homocysteine (R07501, EC 2.1.1.295). Catalysed by MPBQ/MSBQ methyltransferase: 100415847, 123087377, 123090555, 123095599, 123102141, 123119319, 123127840, 123137605, 123144936.
3) 2,3-Dimethyl-5-phytylquinol <=> gamma-Tocopherol (R07502, EC 5.5.1.24). Catalysed by tocopherol cyclase: 123052679, 123128989, 123181719.
4) gamma-Tocopherol => alpha-Tocopherol. S-Adenosyl-L-methionine + gamma-Tocopherol <=> S-Adenosyl-L-homocysteine + alpha-Tocopherol (R07236, EC 2.1.1.95). Catalysed by tocopherol O-methyltransferase: 123128104, 123137891, 780621.
5) From the product of step 1: 2-Methyl-6-phytylquinol <=> delta-Tocopherol (R07503, EC 5.5.1.24). Catalysed by tocopherol cyclase: 123052679, 123128989, 123181719.
6) delta-Tocopherol => beta-Tocopherol. delta-Tocopherol + S-Adenosyl-L-methionine <=> beta-Tocopherol + S-Adenosyl-L-homocysteine (R07504, EC 2.1.1.95). Catalysed by tocopherol O-methyltransferase: 123128104, 123137891, 780621.
7) From the substrate of step 1: Geranylgeranyl diphosphate + Homogentisate => 6-Geranylgeranyl-2-methylbenzene-1,4-diol. Geranylgeranyl diphosphate + Homogentisate <=> Diphosphate + 6-Geranylgeranyl-2-methylbenzene-1,4-diol + CO2 (R10708, EC 2.5.1.116). Catalysed by homogentisate phytyltransferase / homogentisate geranylgeranyltransferase: 123149361, 123165791, 123166512, 543094, 780685.
8) 6-Geranylgeranyl-2-methylbenzene-1,4-diol => 6-Geranylgeranyl-2,3-dimethylbenzene-1,4-diol. S-Adenosyl-L-methionine + 6-Geranylgeranyl-2-methylbenzene-1,4-diol <=> S-Adenosyl-L-homocysteine + 6-Geranylgeranyl-2,3-dimethylbenzene-1,4-diol (R10710, EC 2.1.1.295). Catalysed by MPBQ/MSBQ methyltransferase: 100415847, 123087377, 123090555, 123095599, 123102141, 123119319, 123127840, 123137605, 123144936.
9) 6-Geranylgeranyl-2,3-dimethylbenzene-1,4-diol => gamma-Tocotrienol. gamma-Tocotrienol <=> 6-Geranylgeranyl-2,3-dimethylbenzene-1,4-diol (R10624, EC 5.5.1.24). Catalysed by tocopherol cyclase: 123052679, 123128989, 123181719.
10) gamma-Tocotrienol => alpha-Tocotrienol. S-Adenosyl-L-methionine + gamma-Tocotrienol <=> S-Adenosyl-L-homocysteine + alpha-Tocotrienol (R10491, EC 2.1.1.95). Catalysed by tocopherol O-methyltransferase: 123128104, 123137891, 780621.
11) From the product of step 7: 6-Geranylgeranyl-2-methylbenzene-1,4-diol => delta-Tocotrienol. delta-Tocotrienol <=> 6-Geranylgeranyl-2-methylbenzene-1,4-diol (R10623, EC 5.5.1.24). Catalysed by tocopherol cyclase: 123052679, 123128989, 123181719.
12) delta-Tocotrienol => beta-Tocotrienol. S-Adenosyl-L-methionine + delta-Tocotrienol <=> S-Adenosyl-L-homocysteine + beta-Tocotrienol (R10492, EC 2.1.1.95). Catalysed by tocopherol O-methyltransferase: 123128104, 123137891, 780621.

## Thiamine biosynthesis, plants, AIR (+ NAD+) => TMP/thiamine/TPP (module M00897, complete in this genome)
1) Glycine + NAD+ => ADP-5-ethyl-4-methylthiazole-2-carboxylate. NAD+ + Glycine + [Protein]-L-cysteine <=> ADP-5-ethyl-4-methylthiazole-2-carboxylate + Nicotinamide + [Protein]-dehydroalanine + 3 H2O (R10685, EC 2.4.2.60). Catalysed by cysteine-dependent adenosine diphosphate thiazole synthase: 123066078, 123148177, 123160697, 123169109.
2) ADP-5-ethyl-4-methylthiazole-2-carboxylate => 2-(2-Carboxy-4-methylthiazol-5-yl)ethyl phosphate. Reaction R10711. No gene is listed for this step.
3) New starting compound: Aminoimidazole ribotide => 4-Amino-2-methyl-5-(phosphooxymethyl)pyrimidine. Aminoimidazole ribotide + S-Adenosyl-L-methionine <=> 4-Amino-2-methyl-5-(phosphooxymethyl)pyrimidine + 5'-Deoxyadenosine + L-Methionine + Formate + CO (R03472, EC 4.1.99.17). Catalysed by phosphomethylpyrimidine synthase: 123087299, 123090650, 123095671.
4) 4-Amino-2-methyl-5-(phosphooxymethyl)pyrimidine => 4-Amino-5-hydroxymethyl-2-methylpyrimidine diphosphate. ATP + 4-Amino-2-methyl-5-(phosphooxymethyl)pyrimidine <=> ADP + 4-Amino-5-hydroxymethyl-2-methylpyrimidine diphosphate (R04509, EC 2.7.4.7). Catalysed by hydroxymethylpyrimidine kinase / phosphomethylpyrimidine kinase / thiamine-phosphate diphosphorylase: 123132472, 123136540, 123144049.
5) 4-Amino-5-hydroxymethyl-2-methylpyrimidine diphosphate + 2-(2-Carboxy-4-methylthiazol-5-yl)ethyl phosphate => Thiamin monophosphate. 4-Amino-5-hydroxymethyl-2-methylpyrimidine diphosphate + 2-(2-Carboxy-4-methylthiazol-5-yl)ethyl phosphate <=> Thiamin monophosphate + Diphosphate + CO2 (R10712, EC 2.5.1.3). Catalysed by hydroxymethylpyrimidine kinase / phosphomethylpyrimidine kinase / thiamine-phosphate diphosphorylase: 123132472, 123136540, 123144049.
6) Thiamin monophosphate => Thiamine. Thiamin monophosphate + H2O <=> Thiamine + Orthophosphate (R02135, EC 3.1.3.100). Catalysed by thiamine phosphate phosphatase / amino-HMP aminohydrolase: 123154426, 123156492, 123164774.
7) Thiamine => Thiamin diphosphate. ATP + Thiamine <=> AMP + Thiamin diphosphate (R00619, EC 2.7.6.2). Catalysed by thiamine pyrophosphokinase: 123043690, 123051558, 123053306, 123063244, 123072162, 123080433, 123129818, 123181791, 123187485.

## Riboflavin biosynthesis, plants and bacteria, GTP => riboflavin/FMN/FAD (module M00125, complete in this genome)
1) GTP => 2,5-Diamino-6-(5-phospho-D-ribosylamino)pyrimidin-4(3H)-one. GTP + 4 H2O <=> Formate + 2,5-Diamino-6-(5-phospho-D-ribosylamino)pyrimidin-4(3H)-one + 2 Orthophosphate (R00425, EC 3.5.4.25). Catalysed by 3,4-dihydroxy 2-butanone 4-phosphate synthase / GTP cyclohydrolase II: 123136061, 123137212, 123144654.
2) 2,5-Diamino-6-(5-phospho-D-ribosylamino)pyrimidin-4(3H)-one => 5-Amino-6-(5'-phosphoribosylamino)uracil. Reaction R03459. No gene is listed for this step.
3) 5-Amino-6-(5'-phosphoribosylamino)uracil => 5-Amino-6-(5'-phospho-D-ribitylamino)uracil. Reaction R03458. No gene is listed for this step.
4) 5-Amino-6-(5'-phospho-D-ribitylamino)uracil => 5-Amino-6-(1-D-ribitylamino)uracil. 5-Amino-6-(5'-phospho-D-ribitylamino)uracil + H2O <=> 5-Amino-6-(1-D-ribitylamino)uracil + Orthophosphate (R07280, EC 3.1.3.104). Catalysed by FMN hydrolase / 5-amino-6-(5-phospho-D-ribitylamino)uracil phosphatase: 123086883, 123091098, 123096098.
5) New starting compound: D-Ribulose 5-phosphate => L-3,4-Dihydroxybutan-2-one 4-phosphate. D-Ribulose 5-phosphate <=> L-3,4-Dihydroxybutan-2-one 4-phosphate + Formate (R07281, EC 4.1.99.12). Catalysed by 3,4-dihydroxy 2-butanone 4-phosphate synthase / GTP cyclohydrolase II: 123136061, 123137212, 123144654.
6) 5-Amino-6-(1-D-ribitylamino)uracil + L-3,4-Dihydroxybutan-2-one 4-phosphate => 6,7-Dimethyl-8-(D-ribityl)lumazine. Reaction R04457. No gene is listed for this step.
7) 6,7-Dimethyl-8-(D-ribityl)lumazine => Riboflavin. Reaction R00066. No gene is listed for this step.
8) Riboflavin => FMN. ATP + Riboflavin <=> ADP + FMN (R00549, EC 2.7.1.26). Catalysed by riboflavin kinase / FMN hydrolase: 123044925, 123062102, 123070831, 123074766, 123079221, 123120214, 123180975.
9) FMN => FAD. ATP + FMN <=> Diphosphate + FAD (R00161, EC 2.7.7.2). Catalysed by FAD synthetase: 123103602, 123111818.

## Pyrimidine ribonucleotide biosynthesis, UMP => UDP/UTP,CDP/CTP (module M00052, complete in this genome)
1) UMP <=> UDP. ATP + UMP <=> ADP + UDP (R00158, EC 2.7.4.14, 2.7.4.22). Catalysed by uridylate kinase: 123063591, 123072733, 123080911; UMP-CMP kinase: 123043242, 123044142, 123051111, 123052021, 123058103, 123065110, 123077681, 123151068, 123156352, 123164113, 123187059, 123187890.
2) UDP <=> UTP. ATP + UDP <=> ADP + UTP (R00156, EC 2.7.4.6). Catalysed by nucleoside-diphosphate kinase: 123052269, 123071123, 123086637, 123091343, 123096316, 123102612, 123115840, 123119794, 123128248, 123150058, 123181661.
3) UTP => CTP. ATP + UTP + Ammonia <=> ADP + Orthophosphate + CTP (R00571, EC 6.3.4.2). Catalysed by CTP synthase: 123061493, 123061623, 123069137, 123070060, 123070130, 123070243, 123078573, 123078691, 123102583, 123110771, 123119772, 123147533, 123148983, 123183209, 123183317. Alternatively: ATP + UTP + L-Glutamine + H2O <=> ADP + Orthophosphate + CTP + L-Glutamate (R00573, EC 6.3.4.2). Catalysed by CTP synthase: 123061493, 123061623, 123069137, 123070060, 123070130, 123070243, 123078573, 123078691, 123102583, 123110771, 123119772, 123147533, 123148983, 123183209, 123183317.
4) CTP <=> CDP. ATP + CDP <=> ADP + CTP (R00570, EC 2.7.4.6). Catalysed by nucleoside-diphosphate kinase: 123052269, 123071123, 123086637, 123091343, 123096316, 123102612, 123115840, 123119794, 123128248, 123150058, 123181661.

## NAD biosynthesis, aspartate => quinolinate => NAD (module M00115, complete in this genome)
1) L-Aspartate => Iminoaspartate. L-Aspartate + Oxygen <=> Iminoaspartate + Hydrogen peroxide (R00481, EC 1.4.3.16). Catalysed by L-aspartate oxidase: 123132096, 123136118, 123143631.
2) Iminoaspartate => Quinolinate. Quinolinate + 2 H2O + Orthophosphate <=> Iminoaspartate + Glycerone phosphate (R04292, EC 2.5.1.72). Catalysed by quinolinate synthase: 123102809, 123110905, 123120013.
3) Quinolinate => Nicotinate D-ribonucleotide. Nicotinate D-ribonucleotide + Diphosphate + CO2 <=> Quinolinate + 5-Phospho-alpha-D-ribose 1-diphosphate (R03348, EC 2.4.2.19). Catalysed by nicotinate-nucleotide pyrophosphorylase (carboxylating): 123104753, 123116830, 123122559.
4) Nicotinate D-ribonucleotide => Deamino-NAD+. ATP + Nicotinate D-ribonucleotide <=> Diphosphate + Deamino-NAD+ (R03005, EC 2.7.7.1, 2.7.7.18). Catalysed by nicotinamide mononucleotide adenylyltransferase: 123128953, 123139702, 123146115.
5) Deamino-NAD+ => NAD+. ATP + Deamino-NAD+ + L-Glutamine + H2O <=> AMP + Diphosphate + NAD+ + L-Glutamate (R00257, EC 6.3.5.1). Catalysed by NAD+ synthase (glutamine-hydrolysing): 123060161, 123068644, 123077171.

## Coenzyme A biosynthesis, pantothenate => CoA (module M00120, complete in this genome)
1) Pantothenate => D-4'-Phosphopantothenate. ATP + Pantothenate <=> ADP + D-4'-Phosphopantothenate (R03018, EC 2.7.1.33). Catalysed by type II pantothenate kinase: 123149057, 123157473, 123165636.
2) D-4'-Phosphopantothenate => (R)-4'-Phosphopantothenoyl-L-cysteine. ATP + D-4'-Phosphopantothenate + L-Cysteine <=> AMP + Diphosphate + (R)-4'-Phosphopantothenoyl-L-cysteine (R04230, EC 6.3.2.51). Catalysed by phosphopantothenate---cysteine ligase (ATP): 123134136, 123144636, 123149575, 123159825, 123167176.
3) (R)-4'-Phosphopantothenoyl-L-cysteine => Pantetheine 4'-phosphate. (R)-4'-Phosphopantothenoyl-L-cysteine <=> Pantetheine 4'-phosphate + CO2 (R03269, EC 4.1.1.36). Catalysed by phosphopantothenoylcysteine decarboxylase: 123060581, 123069197, 123150633, 123159436, 123167275.
4) Pantetheine 4'-phosphate => Dephospho-CoA. ATP + Pantetheine 4'-phosphate <=> Diphosphate + Dephospho-CoA (R03035, EC 2.7.7.3). Catalysed by pantetheine-phosphate adenylyltransferase: 123127841, 123132083, 123143621, 123144937, 123172753, 123172757.
5) Dephospho-CoA => CoA. ATP + Dephospho-CoA <=> ADP + CoA (R00130, EC 2.7.1.24). Catalysed by dephospho-CoA kinase: 123059786, 123060925, 123068199, 123069490, 123076754, 123077988.

## Heme biosynthesis, plants and bacteria, glutamate => heme (module M00121, complete in this genome)
1) L-Glutamate => L-Glutamyl-tRNA(Glu). tRNA(Glu) + L-Glutamate + ATP <=> L-Glutamyl-tRNA(Glu) + Diphosphate + AMP (R05578, EC 6.1.1.17). Catalysed by glutamyl-tRNA synthetase: 123061078, 123065933, 123069667, 123078153, 123131902, 123135880, 123140811, 123143401, 123182885.
2) L-Glutamyl-tRNA(Glu) => (S)-4-Amino-5-oxopentanoate. Reaction R04109. No gene is listed for this step.
3) (S)-4-Amino-5-oxopentanoate => 5-Aminolevulinate. 5-Aminolevulinate <=> (S)-4-Amino-5-oxopentanoate (R02272, EC 5.4.3.8). Catalysed by glutamate-1-semialdehyde 2,1-aminomutase: 123151833, 123155954, 123164340.
4) 5-Aminolevulinate => Porphobilinogen. 2 5-Aminolevulinate <=> Porphobilinogen + 2 H2O (R00036, EC 4.2.1.24). Catalysed by porphobilinogen synthase: 123132166.
5) Porphobilinogen => Hydroxymethylbilane. Reaction R00084. No gene is listed for this step.
6) Hydroxymethylbilane => Uroporphyrinogen III. Hydroxymethylbilane <=> Uroporphyrinogen III + H2O (R03165, EC 4.2.1.75). Catalysed by uroporphyrinogen-III synthase: 100037610, 123084682, 123093428.
7) Uroporphyrinogen III => Coproporphyrinogen III. Uroporphyrinogen III <=> Coproporphyrinogen III + 4 CO2 (R03197, EC 4.1.1.37). Catalysed by uroporphyrinogen decarboxylase: 123078601.
8) Coproporphyrinogen III => Protoporphyrinogen IX. Reaction R03220 or R06895. No gene is listed for this step.
9) Protoporphyrinogen IX => Protoporphyrin. Reaction R03222 or R09489 or R12605. No gene is listed for this step.
10) Protoporphyrin => Heme. Reaction R00310. No gene is listed for this step.

## Adenine ribonucleotide biosynthesis, IMP => ADP,ATP (module M00049, complete in this genome)
1) IMP => N6-(1,2-Dicarboxyethyl)-AMP. GTP + IMP + L-Aspartate <=> GDP + Orthophosphate + N6-(1,2-Dicarboxyethyl)-AMP (R01135, EC 6.3.4.4). Catalysed by adenylosuccinate synthase: 123087179, 123089920, 123090785, 123093331, 123095792, 123095793, 123098613, 543243.
2) N6-(1,2-Dicarboxyethyl)-AMP => AMP. N6-(1,2-Dicarboxyethyl)-AMP <=> Fumarate + AMP (R01083, EC 4.3.2.2). Catalysed by adenylosuccinate lyase: 123085689, 123092316, 123097653.
3) AMP => ADP. ATP + AMP <=> 2 ADP (R00127, EC 2.7.4.3). Catalysed by adenylate kinase: 123047327, 123055129, 123079179, 123093588, 123098861, 123102920, 123105801, 123110928, 123119954, 123127418, 123131972, 123136018, 123143494, 123147517, 123147626, 123148246, 123156879, 123160285, 123160585, 123164178, 123167186, 123167946, 123190983; adenylate kinase: 123131923, 123135925, 123143436.
4) ADP => ATP. ATP + NDP <=> ADP + Nucleoside triphosphate (R00331, EC 2.7.4.6). Catalysed by nucleoside-diphosphate kinase: 123052269, 123071123, 123086637, 123091343, 123096316, 123102612, 123115840, 123119794, 123128248, 123150058, 123181661.

## Biotin biosynthesis, pimeloyl-ACP/CoA => biotin (module M00123, complete in this genome)
1) Pimeloyl-[acyl-carrier protein] => 8-Amino-7-oxononanoate. Pimeloyl-[acyl-carrier protein] + L-Alanine <=> 8-Amino-7-oxononanoate + Acyl-carrier protein + CO2 (R10124, EC 2.3.1.47). Catalysed by 8-amino-7-oxononanoate synthase: 123052472, 123058524, 123065619, 123099818, 123128515, 123181687.
2) New starting compound: Pimeloyl-CoA => 8-Amino-7-oxononanoate. Pimeloyl-CoA + L-Alanine <=> 8-Amino-7-oxononanoate + CoA + CO2 (R03210, EC 2.3.1.47). Catalysed by 8-amino-7-oxononanoate synthase: 123052472, 123058524, 123065619, 123099818, 123128515, 123181687.
3) 8-Amino-7-oxononanoate => 7,8-Diaminononanoate. Reaction R03231. No gene is listed for this step.
4) 7,8-Diaminononanoate => Dethiobiotin. Reaction R03182. No gene is listed for this step.
5) Dethiobiotin => Biotin. Dethiobiotin + Sulfur donor + 2 S-Adenosyl-L-methionine + 2 e- + 2 H+ <=> Biotin + 2 L-Methionine + 2 5'-Deoxyadenosine (R01078, EC 2.8.1.6). Catalysed by biotin synthase: 123166839.

## Lipoic acid biosynthesis, plants and bacteria, octanoyl-ACP => dihydrolipoyl-E2/H (module M00881, complete in this genome)
1) Octanoyl-[acp] => [Lipoyl-carrier protein E2]-N6-octanoyl-L-lysine. Reaction R12427. No gene is listed for this step.
2) [Lipoyl-carrier protein E2]-N6-octanoyl-L-lysine => Enzyme N6-(dihydrolipoyl)lysine. [Lipoyl-carrier protein E2]-N6-octanoyl-L-lysine + [Fe-S] cluster scaffold protein carrying a [4Fe-4S]2+ cluster + 2 S-Adenosyl-L-methionine + 2 Reduced [2Fe-2S] ferredoxin + 8 H+ <=> Enzyme N6-(dihydrolipoyl)lysine + [Fe-S] cluster scaffold protein + 2 Hydrogen sulfide + 4 Fe2+ + 2 L-Methionine + 2 5'-Deoxyadenosine + 2 Oxidized [2Fe-2S] ferredoxin (R12423, EC 2.8.1.8). Catalysed by lipoyl synthase: 123062411.
3) From the substrate of step 1: Octanoyl-[acp] => [Glycine cleavage system H]-N6-octanoyl-L-lysine. Octanoyl-[acp] + Glycine cleavage system H <=> [Glycine cleavage system H]-N6-octanoyl-L-lysine + Acyl-carrier protein (R12428, EC 2.3.1.181). Catalysed by lipoyl(octanoyl) transferase 2: 123097613.
4) [Glycine cleavage system H]-N6-octanoyl-L-lysine => Dihydrolipoylprotein. [Glycine cleavage system H]-N6-octanoyl-L-lysine + [Fe-S] cluster scaffold protein carrying a [4Fe-4S]2+ cluster + 2 S-Adenosyl-L-methionine + 2 Reduced [2Fe-2S] ferredoxin + 8 H+ <=> Dihydrolipoylprotein + [Fe-S] cluster scaffold protein + 2 Hydrogen sulfide + 4 Fe2+ + 2 L-Methionine + 2 5'-Deoxyadenosine + 2 Oxidized [2Fe-2S] ferredoxin (R12424, EC 2.8.1.8). Catalysed by lipoyl synthase: 123062411.

## Glutathione biosynthesis, glutamate => glutathione (module M00118, complete in this genome)
1) L-Glutamate => gamma-L-Glutamyl-L-cysteine. ATP + L-Glutamate + L-Cysteine <=> ADP + Orthophosphate + gamma-L-Glutamyl-L-cysteine (R00894, EC 6.3.2.2). Catalysed by glutamate---cysteine ligase: 123110039, 123180289, 606345.
2) gamma-L-Glutamyl-L-cysteine => Glutathione. ATP + gamma-L-Glutamyl-L-cysteine + Glycine <=> ADP + Orthophosphate + Glutathione (R00497, EC 6.3.2.3). Catalysed by glutathione synthase: 123102666, 123119862, 123136493, 123143989, 123148878, 123158946, 123167324, 543030, 543031.

## Plastoquinone biosynthesis, homogentisate + solanesyl-PP => plastoquinol (module M00933, complete in this genome)
1) Homogentisate + all-trans-Nonaprenyl diphosphate => 2-Methyl-6-solanyl-1,4-benzoquinol. Homogentisate + all-trans-Nonaprenyl diphosphate <=> 2-Methyl-6-solanyl-1,4-benzoquinol + Diphosphate + CO2 (R08782, EC 2.5.1.117). Catalysed by homogentisate solanesyltransferase: 123065273, 123142883, 123182829.
2) 2-Methyl-6-solanyl-1,4-benzoquinol => Plastoquinol-9. S-Adenosyl-L-methionine + 2-Methyl-6-solanyl-1,4-benzoquinol <=> S-Adenosyl-L-homocysteine + Plastoquinol-9 (R10709, EC 2.1.1.295). Catalysed by MPBQ/MSBQ methyltransferase: 100415847, 123087377, 123090555, 123095599, 123102141, 123119319, 123127840, 123137605, 123144936.

## Pimeloyl-ACP biosynthesis, BioC-BioH pathway, malonyl-ACP => pimeloyl-ACP (module M00572, partly present)
1) Malonyl-[acyl-carrier protein] => Malonyl-[acp] methyl ester. Reaction R09543. No gene is listed for this step.
